# Nitrogen cycle - Nocardiopsis eucommiae
KEGG pathway nec01310
Organism: Nocardiopsis eucommiae (Prokaryotes > Bacteria > Actinomycetota > Nocardiopsis)
Projected from a reference pathway through KEGG orthologs, so not all of it need apply to this organism.
Class: Pathway map

[Reactions]
Nitrate => Nitrite. Nitrite + Acceptor + H2O <=> Nitrate + Reduced acceptor (R00798, EC 1.7.99.-). Catalysed by nitrate reductase gamma subunit: narI (KGD82_25335).
Nitrate => Nitrite. Nitrate + Hydroquinone <=> Nitrite + Quinone + H2O (R09497, EC 1.7.5.1). Catalysed by nitrate reductase gamma subunit: narI.
